A KEGG organism pathway
Organism: Devosia rhizosphaerae (Prokaryotes > Bacteria > Alphaproteobacteria > Devosia)
Projected from a reference pathway through KEGG orthologs, so not all of it need apply to this organism.
Only part of this genome's gene assignments is listed here. (part 4 of 4)

Further reactions
  dAMP <=> Deoxyadenosine. dAMP + H2O <=> Deoxyadenosine + Orthophosphate (R02088, EC 3.1.3.5). Catalysed by 5'/3'-nucleotidase: surE.
  Deoxyadenosine <=> Adenine. Deoxyadenosine + Orthophosphate <=> Adenine + 2-Deoxy-D-ribose 1-phosphate (R02557, EC 2.4.2.1). Catalysed by purine-nucleoside phosphorylase: deoD.
  Cob(I)yrinate a,c diamide <=> Adenosyl cobyrinate a,c diamide. Cob(I)yrinate a,c diamide + ATP <=> Adenosyl cobyrinate a,c diamide + Triphosphate (R05220, EC 2.5.1.17). Catalysed by cob(I)alamin adenosyltransferase: cobO.
  Hypoxanthine <=> Adenine. Adenine + H2O <=> Hypoxanthine + Ammonia (R01244, EC 3.5.4.2). Catalysed by adenine deaminase: ade (QOV41_05595).
  Hypoxanthine <=> Deoxyinosine. Deoxyinosine + Orthophosphate <=> Hypoxanthine + 2-Deoxy-D-ribose 1-phosphate (R02748, EC 2.4.2.1). Catalysed by purine-nucleoside phosphorylase: deoD.
  IMP <=> Hypoxanthine. IMP + Diphosphate <=> Hypoxanthine + 5-Phospho-alpha-D-ribose 1-diphosphate (R01132, EC 2.4.2.8). Catalysed by hypoxanthine phosphoribosyltransferase: hpt.
  Dimethylallyl diphosphate <=> tRNA containing 6-isopentenyladenosine. Dimethylallyl diphosphate + tRNA adenine <=> Diphosphate + tRNA containing 6-isopentenyladenosine (R01122, EC 2.5.1.75). Catalysed by tRNA dimethylallyltransferase: miaA (QOV41_07255).
  alpha-D-Glucose <=> beta-D-Glucose (R01602, EC 5.1.3.3). Catalysed by aldose 1-epimerase: QOV41_00775.
  CTP <=> CMP. CTP + H2O <=> CMP + Diphosphate (R00515, EC 3.6.1.9). Catalysed by nucleoside triphosphate diphosphatase: mazG.
  CMP <=> Cytidine. CMP + H2O <=> Cytidine + Orthophosphate (R00511, EC 3.1.3.5). Catalysed by 5'/3'-nucleotidase: surE.
  dUDP <=> dUMP. ATP + dUMP <=> ADP + dUDP (R02098, EC 2.7.4.9). Catalysed by dTMP kinase: tmk.
  L-Serine <=> 5,10-Methylenetetrahydromethanopterin. L-Serine + 5,6,7,8-Tetrahydromethanopterin <=> 5,10-Methylenetetrahydromethanopterin + Glycine + H2O (R09099, EC 2.1.2.1). Catalysed by glycine hydroxymethyltransferase: glyA.
  Uroporphyrinogen I <=> Coproporphyrinogen I. Uroporphyrinogen I <=> Coproporphyrinogen I + 4 CO2 (R04972, EC 4.1.1.37). Catalysed by uroporphyrinogen decarboxylase: hemE.
  Hydroxyproline <=> L-1-Pyrroline-3-hydroxy-5-carboxylate. Hydroxyproline + NAD+ <=> L-1-Pyrroline-3-hydroxy-5-carboxylate + NADH + H+ (R03291, EC 1.5.1.2). Catalysed by pyrroline-5-carboxylate reductase: proC.
  Hydroxyproline <=> L-1-Pyrroline-3-hydroxy-5-carboxylate. Hydroxyproline + NADP+ <=> L-1-Pyrroline-3-hydroxy-5-carboxylate + NADPH + H+ (R03293, EC 1.5.1.2). Catalysed by pyrroline-5-carboxylate reductase: proC.
  UMP <=> UTP. UTP + H2O <=> UMP + Diphosphate (R00662, EC 3.6.1.9). Catalysed by nucleoside triphosphate diphosphatase: mazG.
  UMP <=> Uridine. UMP + H2O <=> Uridine + Orthophosphate (R00963, EC 3.1.3.5). Catalysed by 5'/3'-nucleotidase: surE.
  UMP <=> Uracil. UMP + Diphosphate <=> Uracil + 5-Phospho-alpha-D-ribose 1-diphosphate (R00966, EC 2.4.2.9). Catalysed by uracil phosphoribosyltransferase: upp (QOV41_18045).
  Thiamin diphosphate <=> Thiamin monophosphate. Thiamin diphosphate + H2O <=> Thiamin monophosphate + Orthophosphate (R00615, EC 3.6.1.-). Catalysed by ribosome biogenesis GTPase / thiamine phosphate phosphatase: rsgA.
  myo-Inositol <=> 2,4,6/3,5-Pentahydroxycyclohexanone. myo-Inositol + NAD+ <=> 2,4,6/3,5-Pentahydroxycyclohexanone + NADH + H+ (R01183, EC 1.1.1.18). Catalysed by myo-inositol 2-dehydrogenase / D-chiro-inositol 1-dehydrogenase: iolG (QOV41_14740).
  Links Menaquinol and Menaquinone. 2 Menaquinol + Oxygen + n H+ <=> 2 Menaquinone + 2 H2O + n H+ (R09492, EC 7.1.1.5). Catalysed by cytochrome aa3-600 menaquinol oxidase subunit II: coxB (QOV41_17605).
  4-Hydroxybenzoate <=> 3,4-Dihydroxybenzoate. 4-Hydroxybenzoate + Oxygen + NADPH + H+ <=> 3,4-Dihydroxybenzoate + NADP+ + H2O (R01298, EC 1.14.13.2). Catalysed by p-hydroxybenzoate 3-monooxygenase: pobA (QOV41_19090).
  2-Polyprenyl-6-methoxy-1,4-benzoquinone <=> 2-Polyprenyl-3-methyl-6-methoxy-1,4-benzoquinone. 2-Polyprenyl-6-methoxy-1,4-benzoquinone + S-Adenosyl-L-methionine <=> 2-Polyprenyl-3-methyl-6-methoxy-1,4-benzoquinone + S-Adenosyl-L-homocysteine (R08774). Catalysed by demethylmenaquinone methyltransferase / 2-methoxy-6-polyprenyl-1,4-benzoquinol methylase: ubiE.
  Links Ubiquinol and Ubiquinone. 2 Ubiquinol + Oxygen + 4 H+ <=> 2 Ubiquinone + 2 H2O + 4 H+ (R11325, EC 7.1.1.7). Catalysed by cytochrome bd ubiquinol oxidase subunit II: cydB (QOV41_17180).
  UDP-N-acetylmuramoyl-L-alanyl-gamma-D-glutamyl-meso-2,6-diaminopimelate <=> UDP-N-acetylmuramoyl-L-alanyl-D-glutamyl-6-carboxy-L-lysyl-D-alanyl-D-alanine. ATP + UDP-N-acetylmuramoyl-L-alanyl-gamma-D-glutamyl-meso-2,6-diaminopimelate + D-Alanyl-D-alanine <=> ADP + Orthophosphate + UDP-N-acetylmuramoyl-L-alanyl-D-glutamyl-6-carboxy-L-lysyl-D-alanyl-D-alanine (R04617, EC 6.3.2.10). Catalysed by UDP-N-acetylmuramoyl-tripeptide--D-alanyl-D-alanine ligase: murF (QOV41_07065).
  UDP-N-acetylmuramoyl-L-alanyl-D-glutamyl-6-carboxy-L-lysyl-D-alanyl-D-alanine <=> Undecaprenyl-diphospho-N-acetylmuramoyl-L-alanyl-D-glutamyl-meso-2,6-diaminopimeloyl-D-alanyl-D-alanine. UDP-N-acetylmuramoyl-L-alanyl-D-glutamyl-6-carboxy-L-lysyl-D-alanyl-D-alanine + di-trans,poly-cis-Undecaprenyl phosphate <=> UMP + Undecaprenyl-diphospho-N-acetylmuramoyl-L-alanyl-D-glutamyl-meso-2,6-diaminopimeloyl-D-alanyl-D-alanine (R05630, EC 2.7.8.13). Catalysed by phospho-N-acetylmuramoyl-pentapeptide-transferase: mraY (QOV41_07070).
  Undecaprenyl-diphospho-N-acetylmuramoyl-L-alanyl-D-glutamyl-meso-2,6-diaminopimeloyl-D-alanyl-D-alanine <=> Undecaprenyl-diphospho-N-acetylmuramoyl-(N-acetylglucosamine)-L-alanyl-D-glutamyl-meso-2,6-diaminopimeloyl-D-alanyl-D-alanine. Undecaprenyl-diphospho-N-acetylmuramoyl-L-alanyl-D-glutamyl-meso-2,6-diaminopimeloyl-D-alanyl-D-alanine + UDP-N-acetyl-alpha-D-glucosamine <=> Undecaprenyl-diphospho-N-acetylmuramoyl-(N-acetylglucosamine)-L-alanyl-D-glutamyl-meso-2,6-diaminopimeloyl-D-alanyl-D-alanine + UDP (R05032, EC 2.4.1.227). Catalysed by UDP-N-acetylglucosamine--N-acetylmuramyl-(pentapeptide) pyrophosphoryl-undecaprenol N-acetylglucosamine transferase: murG (QOV41_07080).
  UDP-glucose <=> D-Glucose 1-phosphate. UDP-glucose + H2O <=> UMP + D-Glucose 1-phosphate (R00287, EC 3.6.1.9). Catalysed by nucleoside triphosphate diphosphatase: mazG.
  Sucrose <=> D-Glucose + D-Fructose. Sucrose + H2O <=> D-Fructose + D-Glucose (R00801, EC 3.2.1.20). Catalysed by alpha-glucosidase: QOV41_16960.
  alpha,alpha'-Trehalose 6-phosphate <=> alpha,alpha-Trehalose. alpha,alpha'-Trehalose 6-phosphate + H2O <=> alpha,alpha-Trehalose + Orthophosphate (R02778, EC 3.1.3.12). Catalysed by trehalose 6-phosphate phosphatase: otsB (QOV41_05510).
  5-Dehydro-4-deoxy-D-glucarate <=> 2,5-Dioxopentanoate. 5-Dehydro-4-deoxy-D-glucarate <=> 2,5-Dioxopentanoate + H2O + CO2 (R02279, EC 4.2.1.41). Catalysed by 5-dehydro-4-deoxyglucarate dehydratase: kdgD (QOV41_06560).
  O-Succinyl-L-homoserine <=> L-Homocysteine. O-Succinyl-L-homoserine + Hydrogen sulfide <=> L-Homocysteine + Succinate (R01288, EC 2.5.1.-). Catalysed by O-succinylhomoserine sulfhydrylase: metZ (QOV41_17370).
  3-Hydroxyanthranilate <=> Cinnavalininate. 2 3-Hydroxyanthranilate + 4 Oxygen <=> Cinnavalininate + 2 Superoxide + 2 Hydrogen peroxide + 2 H+ (R02670, EC 1.11.1.6). Catalysed by catalase: QOV41_06995.
  Nicotinate D-ribonucleotide <=> Nicotinate. Nicotinate D-ribonucleotide + Diphosphate + ADP + Orthophosphate <=> Nicotinate + 5-Phospho-alpha-D-ribose 1-diphosphate + ATP + H2O + H+ (R01724, EC 6.3.4.21). Catalysed by nicotinate phosphoribosyltransferase: pncB (QOV41_00605).
  Nicotinate <=> Nicotinamide. Nicotinamide + H2O <=> Nicotinate + Ammonia (R01268, EC 3.5.1.19). Catalysed by nicotinamidase/pyrazinamidase: pncA (QOV41_00890).
  Nicotinate D-ribonucleotide <=> Deamino-NAD+. Deamino-NAD+ + H2O <=> AMP + Nicotinate D-ribonucleotide (R03004, EC 3.6.1.9). Catalysed by nucleoside triphosphate diphosphatase: mazG.
  Nicotinate D-ribonucleotide <=> Nicotinate D-ribonucleoside. Nicotinate D-ribonucleotide + H2O <=> Nicotinate D-ribonucleoside + Orthophosphate (R03346, EC 3.1.3.5). Catalysed by 5'/3'-nucleotidase: surE.
  Nicotinate D-ribonucleoside <=> Nicotinate. Nicotinate D-ribonucleoside + Orthophosphate <=> Nicotinate + alpha-D-Ribose 1-phosphate + H+ (R02295, EC 2.4.2.1). Catalysed by purine-nucleoside phosphorylase: deoD.
  NAD+ <=> NADP+. NADPH + NAD+ <=> NADP+ + NADH (R00112, EC 1.6.1.1). Catalysed by NAD(P) transhydrogenase: sthA (QOV41_17860).
  dGDP <=> dGTP. dGTP + Pyruvate <=> dGDP + Phosphoenolpyruvate (R01858, EC 2.7.1.40). Catalysed by pyruvate kinase: pyk.
  dGDP <=> dGMP. ATP + dGMP <=> ADP + dGDP (R02090, EC 2.7.4.8). Catalysed by guanylate kinase: gmk.
  L-Alanine <=> Pyruvate. L-Alanine + NAD+ + H2O <=> Pyruvate + Ammonia + NADH + H+ (R00396, EC 1.4.1.1). Catalysed by alanine dehydrogenase: ald (QOV41_06940).
  L-Alanine <=> D-Alanine (R00401, EC 5.1.1.1). Catalysed by alanine racemase: alr (QOV41_14385).
  Indole <=> L-Tryptophan. L-Serine + Indole <=> L-Tryptophan + H2O (R00674, EC 4.2.1.20). Catalysed by tryptophan synthase alpha chain: trpA.
  Pyridoxal phosphate <=> Pyridoxamine phosphate. Pyridoxamine phosphate + H2O + Oxygen <=> Pyridoxal phosphate + Ammonia + Hydrogen peroxide (R00277, EC 1.4.3.5). Catalysed by pyridoxamine 5'-phosphate oxidase: pdxH.
  2-Dehydro-3-deoxy-D-gluconate <=> (4S)-4,6-Dihydroxy-2,5-dioxohexanoate. 2-Dehydro-3-deoxy-D-gluconate + NAD+ <=> (4S)-4,6-Dihydroxy-2,5-dioxohexanoate + NADH + H+ (R01542, EC 1.1.1.127). Catalysed by 2-dehydro-3-deoxy-D-gluconate 5-dehydrogenase: kduD (QOV41_05270).
  Thymine <=> Thymidine. Thymidine + Orthophosphate <=> Thymine + 2-Deoxy-D-ribose 1-phosphate (R01570, EC 2.4.2.4). Catalysed by thymidine phosphorylase: deoA (QOV41_18055).
  dTTP <=> dTMP. dTTP + H2O <=> dTMP + Diphosphate (R11323, EC 3.6.1.9). Catalysed by nucleoside triphosphate diphosphatase: mazG.
  Thymidine <=> dTMP. dTMP + H2O <=> Thymidine + Orthophosphate (R01569, EC 3.1.3.5). Catalysed by 5'/3'-nucleotidase: surE.
  Urea <=> HCO3-. Urea + 2 H2O <=> HCO3- + 2 Ammonia (R13420, EC 3.5.1.5). Catalysed by urease subunit alpha: ureC (QOV41_06890).
  Starch <=> Dextrin. Starch <=> Dextrin + Maltose (R02112, EC 3.2.1.1). Catalysed by maltose alpha-D-glucosyltransferase / alpha-amylase: QOV41_06955.
  Maltodextrin <=> Maltose. Maltodextrin + H2O <=> Maltose (R11262, EC 3.2.1.1). Catalysed by maltose alpha-D-glucosyltransferase / alpha-amylase: QOV41_06955.
  Maltose <=> D-Glucose. Maltose + H2O <=> 2 D-Glucose (R00028, EC 3.2.1.20). Catalysed by alpha-glucosidase: QOV41_16960.
  Maltose <=> alpha,alpha-Trehalose (R01557, EC 5.4.99.16). Catalysed by maltose alpha-D-glucosyltransferase / alpha-amylase: QOV41_06955.
  Maltose <=> D-Glucose. Amylose + n D-Glucose <=> n Maltose (R05196, EC 2.4.1.25). Catalysed by 4-alpha-glucanotransferase: malQ.
  Ectoine <=> 5-Hydroxyectoine. Ectoine + 2-Oxoglutarate + Oxygen <=> 5-Hydroxyectoine + Succinate + CO2 (R08050, EC 1.14.11.55). Catalysed by ectoine hydroxylase: thpD (QOV41_14850).
  S-(Hydroxymethyl)glutathione <=> S-Formylglutathione. S-(Hydroxymethyl)glutathione + NAD+ <=> S-Formylglutathione + NADH + H+ (R06983, EC 1.1.1.284). Catalysed by S-(hydroxymethyl)glutathione dehydrogenase / alcohol dehydrogenase: QOV41_14920.
  S-Formylglutathione <=> Formate. S-Formylglutathione + H2O <=> Formate + Glutathione (R00527, EC 3.1.2.12). Catalysed by S-formylglutathione hydrolase: fghA (QOV41_14915).
  Propanoate <=> Propanoyl-CoA. ATP + Propanoate + CoA <=> AMP + Diphosphate + Propanoyl-CoA (R00925, EC 6.2.1.1). Catalysed by acetyl-CoA synthetase: acs.
  3,4-Dihydroxymandelaldehyde <=> 3,4-Dihydroxyphenylethyleneglycol. 3,4-Dihydroxyphenylethyleneglycol + NAD+ <=> 3,4-Dihydroxymandelaldehyde + NADH + H+ (R04880, EC 1.1.1.1). Catalysed by S-(hydroxymethyl)glutathione dehydrogenase / alcohol dehydrogenase: QOV41_14920.
  L-Glutamate 5-semialdehyde <=> L-Glutamate. L-Glutamate 5-semialdehyde + NAD+ + H2O <=> L-Glutamate + NADH + H+ (R00245, EC 1.2.1.88). Catalysed by RHH-type transcriptional regulator, proline utilization regulon repressor / proline dehydrogenase / delta 1-pyrroline-5-carboxylate dehydrogenase: putA.
  3'-Phosphoadenylyl sulfate <=> Adenylyl sulfate. 3'-Phosphoadenylyl sulfate + H2O <=> Adenylyl sulfate + Orthophosphate (R00508, EC 3.1.3.7). Catalysed by 3'(2'), 5'-bisphosphate nucleotidase: cysQ (QOV41_14965).
  Arabinan <=> L-Arabinose. Arabinan + H2O <=> Arabinan + L-Arabinose (R01762, EC 3.2.1.55). Catalysed by alpha-L-arabinofuranosidase: QOV41_03940.
  Raffinose <=> Sucrose. Raffinose + H2O <=> D-Galactose + Sucrose (R01103, EC 3.2.1.22). Catalysed by alpha-galactosidase: QOV41_11975.
  Melibiose <=> D-Glucose. Melibiose + H2O <=> D-Galactose + D-Glucose (R01101, EC 3.2.1.22). Catalysed by alpha-galactosidase: QOV41_11975.
  D-Gal alpha 1->6D-Gal alpha 1->6D-Glucose <=> D-Galactose. D-Gal alpha 1->6D-Gal alpha 1->6D-Glucose + H2O <=> D-Galactose + Melibiose (R05549, EC 3.2.1.22). Catalysed by alpha-galactosidase: QOV41_11975.
  Raffinose <=> Stachyose. Stachyose + H2O <=> Raffinose + D-Galactose (R03634, EC 3.2.1.22). Catalysed by alpha-galactosidase: QOV41_11975.
  sn-Glycerol 3-phosphate <=> Glycerol. ATP + Glycerol <=> ADP + sn-Glycerol 3-phosphate (R00847, EC 2.7.1.30). Catalysed by glycerol kinase: glpK (QOV41_06340), glpK (QOV41_16985).
  sn-Glycerol 3-phosphate <=> Glycerone phosphate. sn-Glycerol 3-phosphate + FAD <=> Glycerone phosphate + FADH2 (R00848, EC 1.1.5.3). Catalysed by glycerol-3-phosphate dehydrogenase: glpD (QOV41_16980).
  sn-Glycerol 3-phosphate <=> 1-Acyl-sn-glycerol 3-phosphate. Acyl phosphate + sn-Glycerol 3-phosphate <=> 1-Acyl-sn-glycerol 3-phosphate + Orthophosphate (R12241, EC 2.3.1.275). Catalysed by acyl phosphate:glycerol-3-phosphate acyltransferase: plsY (QOV41_11295).
  N-Acetyl-D-glucosamine 6-phosphate <=> D-Glucosamine 6-phosphate. N-Acetyl-D-glucosamine 6-phosphate + H2O <=> D-Glucosamine 6-phosphate + Acetate (R02059, EC 3.5.1.25). Catalysed by N-acetylglucosamine-6-phosphate deacetylase: nagA (QOV41_09795), nagA (QOV41_13995).
  N-Acetyl-D-glucosamine 6-phosphate <=> N-Acetyl-D-mannosamine 6-phosphate (R02087, EC 5.1.3.9). Catalysed by N-acylglucosamine-6-phosphate 2-epimerase: QOV41_09775.
  N-Acetyl-D-glucosamine 6-phosphate <=> N-Acetylmuramic acid 6-phosphate. (R)-Lactate + N-Acetyl-D-glucosamine 6-phosphate <=> N-Acetylmuramic acid 6-phosphate + H2O (R08555, EC 4.2.1.126). Catalysed by N-acetylmuramic acid 6-phosphate etherase: murQ (QOV41_13035).
  Lactosylceramide <=> Globotriaosylceramide. H2O + Globotriaosylceramide <=> D-Galactose + Lactosylceramide (R05961, EC 3.2.1.22). Catalysed by alpha-galactosidase: QOV41_11975.
  CDP-diacylglycerol <=> Phosphatidylglycerophosphate. CDP-diacylglycerol + sn-Glycerol 3-phosphate <=> CMP + Phosphatidylglycerophosphate (R01801, EC 2.7.8.5). Catalysed by CDP-diacylglycerol---glycerol-3-phosphate 3-phosphatidyltransferase: pgsA (QOV41_05805).
  Cardiolipin <=> Phosphatidylglycerol. 2 Phosphatidylglycerol <=> Cardiolipin + Glycerol (R07390, EC 2.7.8.-). Catalysed by cardiolipin synthase A/B: QOV41_09905.
  D-Glucose 6-phosphate <=> D-Fructose 6-phosphate (R00771, EC 5.3.1.9). Catalysed by glucose-6-phosphate isomerase: pgi.
  Cys-Gly <=> Glycine + L-Cysteine. Cys-Gly + H2O <=> L-Cysteine + Glycine (R00899, EC 3.4.11.2). Catalysed by aminopeptidase N: pepN (QOV41_15165).
  R-S-Cysteinylglycine <=> S-Substituted L-cysteine. R-S-Cysteinylglycine + H2O <=> S-Substituted L-cysteine + Glycine (R04951, EC 3.4.11.2). Catalysed by aminopeptidase N: pepN.
  Glutathione disulfide <=> Glutathione. 2 Glutathione + NADP+ <=> Glutathione disulfide + NADPH + H+ (R00115, EC 1.8.1.7). Catalysed by glutathione reductase (NADPH): gorA (QOV41_15065).
  Glutathione <=> 5-Oxoproline + Cys-Gly. Glutathione <=> Cys-Gly + 5-Oxoproline (R11861, EC 4.3.2.7). Catalysed by glutathione-specific gamma-glutamylcyclotransferase: QOV41_02240.
  4-Hydroxy-2-oxoglutarate <=> Glyoxylate. 4-Hydroxy-2-oxoglutarate <=> Pyruvate + Glyoxylate (R00470, EC 4.1.3.42). Catalysed by 2-dehydro-3-deoxyphosphogluconate aldolase / (4S)-4-hydroxy-2-oxoglutarate aldolase: eda.
  ITP <=> IMP. ITP + H2O <=> IMP + Diphosphate (R00720, EC 3.6.1.66, 3.6.1.8). Catalysed by nucleoside triphosphate diphosphatase: mazG.
  ITP <=> IDP. ATP + IDP <=> ADP + ITP (R00722, EC 2.7.4.6). Catalysed by nucleoside-diphosphate kinase: ndk.
  Ethanol <=> Acetaldehyde. Ethanol + NAD+ <=> Acetaldehyde + NADH + H+ (R00754, EC 1.1.1.1). Catalysed by S-(hydroxymethyl)glutathione dehydrogenase / alcohol dehydrogenase: QOV41_14920.
  D-Ribose <=> D-Ribose 5-phosphate. ATP + D-Ribose <=> ADP + D-Ribose 5-phosphate (R01051, EC 2.7.1.15). Catalysed by ribokinase: QOV41_00200.
  Acyl-[acyl-carrier protein] <=> trans-2,3-Dehydroacyl-[acyl-carrier protein]. Acyl-[acyl-carrier protein] + NADP+ <=> trans-2,3-Dehydroacyl-[acyl-carrier protein] + NADPH + H+ (R01404, EC 1.3.1.10). Catalysed by enoyl-[acyl-carrier protein] reductase I: fabI.
  Cob(I)alamin <=> Cobamide coenzyme. ATP + Cob(I)alamin <=> Triphosphate + Cobamide coenzyme (R01492, EC 2.5.1.17). Catalysed by cob(I)alamin adenosyltransferase: cobO.
  Deoxycytidine <=> dCMP. dCMP + H2O <=> Deoxycytidine + Orthophosphate (R01664, EC 3.1.3.5). Catalysed by 5'/3'-nucleotidase: surE.
  Pyridoxal <=> Pyridoxamine. Pyridoxamine + H2O + Oxygen <=> Pyridoxal + Ammonia + Hydrogen peroxide (R01710, EC 1.4.3.5). Catalysed by pyridoxamine 5'-phosphate oxidase: pdxH.
  Pyridoxal <=> Pyridoxine. Pyridoxine + Oxygen <=> Pyridoxal + Hydrogen peroxide (R01711, EC 1.4.3.5). Catalysed by pyridoxamine 5'-phosphate oxidase: pdxH.
  (R)-S-Lactoylglutathione <=> (R)-Lactate. (R)-S-Lactoylglutathione + H2O <=> Glutathione + (R)-Lactate (R01736, EC 3.1.2.6). Catalysed by hydroxyacylglutathione hydrolase: gloB (QOV41_02175).
  2-Keto-D-gluconic acid <=> D-Gluconic acid. D-Gluconic acid + FAD <=> 2-Keto-D-gluconic acid + FADH2 (R01741, EC 1.1.99.3). Catalysed by gluconate 2-dehydrogenase alpha chain: QOV41_09225.
  O-Acetyl-L-homoserine <=> L-Homoserine. Acetyl-CoA + L-Homoserine <=> CoA + O-Acetyl-L-homoserine (R01776, EC 2.3.1.31). Catalysed by homoserine O-succinyltransferase/O-acetyltransferase: metA.
  Nicotinamide-beta-riboside <=> Nicotinamide. Nicotinamide-beta-riboside + Orthophosphate <=> Nicotinamide + alpha-D-Ribose 1-phosphate (R02294, EC 2.4.2.1). Catalysed by purine-nucleoside phosphorylase: deoD.
  Nicotinamide-beta-riboside <=> Nicotinamide D-ribonucleotide. Nicotinamide D-ribonucleotide + H2O <=> Nicotinamide-beta-riboside + Orthophosphate (R02323, EC 3.1.3.5). Catalysed by 5'/3'-nucleotidase: surE.
  Nicotinamide D-ribonucleotide <=> NAD+. NAD+ + H2O <=> AMP + Nicotinamide D-ribonucleotide (R00103, EC 3.6.1.9). Catalysed by nucleoside triphosphate diphosphatase: mazG.
  L-Rhamnose <=> L-Rhamnulose (R02437, EC 5.3.1.14). Catalysed by L-rhamnose isomerase / sugar isomerase: rhaI (QOV41_15595).
  Deoxyuridine <=> dUMP. dUMP + H2O <=> Deoxyuridine + Orthophosphate (R02102, EC 3.1.3.5). Catalysed by 5'/3'-nucleotidase: surE.
  Deoxyuridine <=> Uracil. Deoxyuridine + Orthophosphate <=> Uracil + 2-Deoxy-D-ribose 1-phosphate (R02484, EC 2.4.2.4, 2.4.2.1). Catalysed by thymidine phosphorylase: deoA; purine-nucleoside phosphorylase: deoD.
  (R)-S-Lactoylglutathione <=> Methylglyoxal. (R)-S-Lactoylglutathione <=> Glutathione + Methylglyoxal (R02530, EC 4.4.1.5). Catalysed by lactoylglutathione lyase: QOV41_12035.
  beta-D-Fructose 6-phosphate <=> alpha-D-Glucose 6-phosphate. alpha-D-Glucose 6-phosphate <=> beta-D-Fructose 6-phosphate (R02740, EC 5.3.1.9). Catalysed by glucose-6-phosphate isomerase: pgi.
  2-Deoxy-D-ribose 5-phosphate <=> D-Glyceraldehyde 3-phosphate. 2-Deoxy-D-ribose 5-phosphate <=> D-Glyceraldehyde 3-phosphate + Acetaldehyde (R01066, EC 4.1.2.4). Catalysed by deoxyribose-phosphate aldolase: deoC (QOV41_18065).
  2-Deoxy-D-ribose 5-phosphate <=> Deoxyribose. 2-Deoxy-D-ribose 5-phosphate + ADP <=> Deoxyribose + ATP (R02750, EC 2.7.1.15). Catalysed by ribokinase: QOV41_00200.
  (3R)-3-Hydroxyacyl-[acyl-carrier protein] <=> trans-2,3-Dehydroacyl-[acyl-carrier protein]. (3R)-3-Hydroxyacyl-[acyl-carrier protein] <=> trans-2,3-Dehydroacyl-[acyl-carrier protein] + H2O (R10208, EC 4.2.1.59). Catalysed by 3-hydroxyacyl-[acyl-carrier protein] dehydratase / trans-2-decenoyl-[acyl-carrier protein] isomerase: fabA; 3-hydroxyacyl-[acyl-carrier-protein] dehydratase: fabZ.
  UDP-N-acetylmuramoyl-L-alanyl-gamma-D-glutamyl-L-lysine <=> UDPMurNAc(oyl-L-Ala-D-gamma-Glu-L-Lys-D-Ala-D-Ala). ATP + UDP-N-acetylmuramoyl-L-alanyl-gamma-D-glutamyl-L-lysine + D-Alanyl-D-alanine <=> ADP + Orthophosphate + UDPMurNAc(oyl-L-Ala-D-gamma-Glu-L-Lys-D-Ala-D-Ala) (R04573, EC 6.3.2.10). Catalysed by UDP-N-acetylmuramoyl-tripeptide--D-alanyl-D-alanine ligase: murF.
  UDPMurNAc(oyl-L-Ala-D-gamma-Glu-L-Lys-D-Ala-D-Ala) <=> MurAc(oyl-L-Ala-D-gamma-Glu-L-Lys-D-Ala-D-Ala)-diphospho-undecaprenol. UDPMurNAc(oyl-L-Ala-D-gamma-Glu-L-Lys-D-Ala-D-Ala) + di-trans,poly-cis-Undecaprenyl phosphate <=> UMP + MurAc(oyl-L-Ala-D-gamma-Glu-L-Lys-D-Ala-D-Ala)-diphospho-undecaprenol (R05629, EC 2.7.8.13). Catalysed by phospho-N-acetylmuramoyl-pentapeptide-transferase: mraY.
  MurAc(oyl-L-Ala-D-gamma-Glu-L-Lys-D-Ala-D-Ala)-diphospho-undecaprenol <=> Undecaprenyl-diphospho-N-acetylmuramoyl-(N-acetylglucosamine)-L-alanyl-gamma-D-glutamyl-L-lysyl-D-alanyl-D-alanine. MurAc(oyl-L-Ala-D-gamma-Glu-L-Lys-D-Ala-D-Ala)-diphospho-undecaprenol + UDP-N-acetyl-alpha-D-glucosamine <=> Undecaprenyl-diphospho-N-acetylmuramoyl-(N-acetylglucosamine)-L-alanyl-gamma-D-glutamyl-L-lysyl-D-alanyl-D-alanine + UDP (R05662, EC 2.4.1.227). Catalysed by UDP-N-acetylglucosamine--N-acetylmuramyl-(pentapeptide) pyrophosphoryl-undecaprenol N-acetylglucosamine transferase: murG.
  Pantetheine <=> Pantetheine 4'-phosphate. ATP + Pantetheine <=> ADP + Pantetheine 4'-phosphate (R02971, EC 2.7.1.33). Catalysed by type I pantothenate kinase: coaA.
  UDP-N-acetylmuramoyl-L-alanine <=> UDP-N-acetylmuramate. ATP + UDP-N-acetylmuramate + L-Alanine <=> ADP + Orthophosphate + UDP-N-acetylmuramoyl-L-alanine (R03193, EC 6.3.2.8). Catalysed by UDP-N-acetylmuramate--alanine ligase: murC (QOV41_07085).
  3-Carboxy-cis,cis-muconate <=> 3,4-Dihydroxybenzoate. 3,4-Dihydroxybenzoate + Oxygen <=> 3-Carboxy-cis,cis-muconate (R01631, EC 1.13.11.3). Catalysed by protocatechuate 3,4-dioxygenase, alpha subunit: pcaG (QOV41_19060); protocatechuate 3,4-dioxygenase, beta subunit: pcaH (QOV41_19065).
  2-Carboxy-2,5-dihydro-5-oxofuran-2-acetate <=> 2-Oxo-2,3-dihydrofuran-5-acetate. 2-Carboxy-2,5-dihydro-5-oxofuran-2-acetate <=> 2-Oxo-2,3-dihydrofuran-5-acetate + CO2 (R03470, EC 4.1.1.44). Catalysed by 4-carboxymuconolactone decarboxylase: pcaC (QOV41_19070).
  3'-AMP <=> Adenosine. 3'-AMP + H2O <=> Adenosine + Orthophosphate (R01562, EC 3.1.3.6). Catalysed by 5'/3'-nucleotidase: surE.
  3'-UMP <=> Uridine. 3'-UMP + H2O <=> Uridine + Orthophosphate (R01877, EC 3.1.3.6). Catalysed by 5'/3'-nucleotidase: surE.
  Carbamate <=> Carbamoyl phosphate. ATP + Carbamate <=> ADP + Carbamoyl phosphate (R01395, EC 6.3.5.5). Catalysed by carbamoyl-phosphate synthase large subunit: carB; carbamoyl-phosphate synthase small subunit: carA.
  Glutaminyl-tRNA <=> L-Glutamyl-tRNA(Gln). Glutaminyl-tRNA + L-Glutamate + Orthophosphate + ADP <=> L-Glutamyl-tRNA(Gln) + L-Glutamine + ATP + H2O (R03905, EC 6.3.5.7). Catalysed by aspartyl-tRNA(Asn)/glutamyl-tRNA(Gln) amidotransferase subunit B: gatB (QOV41_11225); aspartyl-tRNA(Asn)/glutamyl-tRNA(Gln) amidotransferase subunit C: gatC (QOV41_11265).
  3'-CMP <=> Cytidine. 3'-CMP + H2O <=> Cytidine + Orthophosphate (R02370, EC 3.1.3.6). Catalysed by 5'/3'-nucleotidase: surE.
  alpha-D-Galactosyl-(1->4)-beta-D-galactosyl-(1->4)-beta-D-glucosyl-(1<->1)-ceramide <=> Lactosylceramide. alpha-D-Galactosyl-(1->4)-beta-D-galactosyl-(1->4)-beta-D-glucosyl-(1<->1)-ceramide + H2O <=> D-Galactose + Lactosylceramide (R03618, EC 3.2.1.22). Catalysed by alpha-galactosidase: QOV41_11975.
  L-Selenocystathionine <=> Selenohomocysteine. L-Selenocystathionine + H2O <=> Selenohomocysteine + Ammonia + Pyruvate (R04941, EC 4.4.1.13). Catalysed by cysteine-S-conjugate beta-lyase: metC.
  Selenohomocysteine <=> L-Selenomethionine. Selenohomocysteine + 5-Methyltetrahydropteroyltri-L-glutamate <=> L-Selenomethionine + Tetrahydropteroyltri-L-glutamate (R09365, EC 2.1.1.13). Catalysed by 5-methyltetrahydrofolate--homocysteine methyltransferase: metH.
  L-Selenomethionine <=> Selenomethionyl-tRNA(Met). ATP + L-Selenomethionine + tRNA(Met) <=> AMP + Diphosphate + Selenomethionyl-tRNA(Met) (R04773, EC 6.1.1.10). Catalysed by methionyl-tRNA synthetase: metG (QOV41_11020).
  Guanosine 3'-phosphate <=> Guanosine. Guanosine 3'-phosphate + H2O <=> Guanosine + Orthophosphate (R02148, EC 3.1.3.6). Catalysed by 5'/3'-nucleotidase: surE.
  trans-3-Chloroallyl aldehyde <=> trans-3-Chloro-2-propene-1-ol. trans-3-Chloro-2-propene-1-ol + NAD+ <=> trans-3-Chloroallyl aldehyde + NADH + H+ (R05233, EC 1.1.1.1). Catalysed by S-(hydroxymethyl)glutathione dehydrogenase / alcohol dehydrogenase: QOV41_14920.
  cis-3-Chloroallyl aldehyde <=> cis-3-Chloro-2-propene-1-ol. cis-3-Chloro-2-propene-1-ol + NAD+ <=> cis-3-Chloroallyl aldehyde + NADH + H+ (R05234, EC 1.1.1.1). Catalysed by S-(hydroxymethyl)glutathione dehydrogenase / alcohol dehydrogenase: QOV41_14920.
  L-Allothreonine <=> Glycine. L-Allothreonine <=> Glycine + Acetaldehyde (R06171, EC 4.1.2.48). Catalysed by threonine aldolase: ltaE.
  1D-chiro-Inositol <=> 1-Keto-D-chiro-inositol. 1D-chiro-Inositol + NAD+ <=> 1-Keto-D-chiro-inositol + NADH + H+ (R09951, EC 1.1.1.369). Catalysed by myo-inositol 2-dehydrogenase / D-chiro-inositol 1-dehydrogenase: iolG.
  gamma-L-Glutamyl-L-2-aminobutyrate <=> Ophthalmate. ATP + gamma-L-Glutamyl-L-2-aminobutyrate + Glycine <=> ADP + Orthophosphate + Ophthalmate (R10994, EC 6.3.2.3). Catalysed by glutathione synthase: gshB.
  Acyl-[acyl-carrier protein] <=> Acyl phosphate. Acyl-[acyl-carrier protein] + Orthophosphate <=> Acyl phosphate + Acyl-carrier protein (R12240, EC 2.3.1.274). Catalysed by phosphate acyltransferase: plsX (QOV41_13830).
  UDP-N-acetylmuramoyl-L-alanine <=> UDP-N-acetyl-alpha-D-muramoyl-L-alanyl-L-glutamate. ATP + UDP-N-acetylmuramoyl-L-alanine + L-Glutamate <=> ADP + Orthophosphate + UDP-N-acetyl-alpha-D-muramoyl-L-alanyl-L-glutamate (R12272, EC 6.3.2.53). Catalysed by UDP-N-acetylmuramoyl-L-alanine---L-glutamate ligase: murD (QOV41_05620).
  UDP-N-acetyl-alpha-D-muramoyl-L-alanyl-L-glutamate <=> UDP-N-acetylmuramoyl-L-alanyl-D-glutamate. ATP + UDP-N-acetyl-alpha-D-muramoyl-L-alanyl-L-glutamate + H2O <=> AMP + Diphosphate + UDP-N-acetylmuramoyl-L-alanyl-D-glutamate (R12271, EC 5.1.1.23). Catalysed by UDP-N-acetyl-alpha-D-muramoyl-L-alanyl-L-glutamate epimerase: QOV41_05625.
  Acyl-[acyl-carrier protein] + Malonyl-[acyl-carrier protein] <=> 3-Oxoacyl-[acyl-carrier protein] + CO2 + Acyl-carrier protein (R02768, EC 2.3.1.179, 2.3.1.41). Catalysed by 3-oxoacyl-[acyl-carrier-protein] synthase I: fabB; 3-oxoacyl-[acyl-carrier-protein] synthase II: fabF.

Other genes on the map
  ccoN (QOV41_09145): cytochrome c oxidase cbb3-type subunit I [K00404; EC 7.1.1.9]
  ccoO (QOV41_09140): cytochrome c oxidase cbb3-type subunit II [K00405]
  ccoP (QOV41_09130): cytochrome c oxidase cbb3-type subunit III [K00406]
  petA (QOV41_05680): ubiquinol-cytochrome c reductase iron-sulfur subunit [K00411; EC 7.1.1.8]
  atpA (QOV41_01505): F-type H+/Na+-transporting ATPase subunit alpha [K02111; EC 7.1.2.2, 7.2.2.1]
  atpD (QOV41_01495): F-type H+/Na+-transporting ATPase subunit beta [K02112; EC 7.1.2.2, 7.2.2.1]
  QOV41_16515: cytochrome c oxidase assembly protein [K02258]
  ctaD (QOV41_16530): cytochrome c oxidase subunit I [K02274; EC 7.1.1.9]
  coxB (QOV41_09240): cytochrome c oxidase subunit II [K02275; EC 7.1.1.9]
  coxB (QOV41_16535): cytochrome c oxidase subunit II [K02275; EC 7.1.1.9]
  QOV41_02155: transglycosylase domain-containing protein [K03814; EC 2.4.99.28]
  ctaD (QOV41_09245): cytochrome c oxidase subunit I+III [K15408; EC 7.1.1.9]
  ctaD (QOV41_17600): cytochrome c oxidase subunit I+III [K15408; EC 7.1.1.9]

Name of this pathway: Metabolic pathways - Devosia rhizosphaerae
KEGG pathway dri01100

Modules complete in this genome
  Valine/isoleucine biosynthesis, pyruvate => valine / 2-oxobutanoate => isoleucine (M00019)
  Cysteine biosynthesis, serine => cysteine (M00021)
  Shikimate pathway, phosphoenolpyruvate + erythrose-4P => chorismate (M00022)
  Tryptophan biosynthesis, chorismate => tryptophan (M00023)
  Histidine biosynthesis, PRPP => histidine (M00026)
  Ornithine biosynthesis, glutamate => ornithine (M00028)
  De novo purine biosynthesis, PRPP + glutamine => IMP (M00048)
  Adenine ribonucleotide biosynthesis, IMP => ADP,ATP (M00049)
  Guanine ribonucleotide biosynthesis, IMP => GDP,GTP (M00050)
  Cytochrome c oxidase, cbb3-type (M00156)
  Polyamine biosynthesis, arginine => ornithine => putrescine (M00134)
  Ectoine biosynthesis, aspartate => ectoine (M00033)
  NADH:quinone oxidoreductase, prokaryotes (M00144)
  Succinate dehydrogenase, prokaryotes (M00149)
  Citrate cycle, first carbon oxidation, oxaloacetate => 2-oxoglutarate (M00010)
  Citrate cycle, second carbon oxidation, 2-oxoglutarate => oxaloacetate (M00011)
  Glycolysis, core module involving three-carbon compounds (M00002)
  Gluconeogenesis, oxaloacetate => fructose-6P (M00003)
  Pentose phosphate pathway, oxidative phase, glucose-6P => ribulose-5P (M00006)
  Pentose phosphate pathway, non-oxidative phase, fructose-6P => ribose-5P (M00007)
  Entner-Doudoroff pathway, glucose-6P => glyceraldehyde-3P + pyruvate (M00008)
  Proline biosynthesis, glutamate => proline (M00015)
  Lysine biosynthesis, succinyl-DAP pathway, aspartate => lysine (M00016)
  Cytochrome bc1 complex respiratory unit (M00151)
  Cytochrome c oxidase, prokaryotes (M00155)
  Galactonate degradation, De Ley-Doudoroff pathway, galactonate => glycerate-3P (M00552)
  Betaine biosynthesis, choline => betaine (M00555)
  Trehalose biosynthesis, D-glucose-1P => trehalose (M00565)
  Isoleucine biosynthesis, threonine => 2-oxobutanoate => isoleucine (M00570)
  F-type ATPase, prokaryotes and chloroplasts (M00157)
  Leucine biosynthesis, 2-oxoisovalerate => 2-oxoisocaproate (M00432)
  Fatty acid biosynthesis, elongation (M00083)
  Glycogen degradation, glycogen => glucose-6P (M00855)
  Glycogen biosynthesis, glucose-1P => glycogen/starch (M00854)
  Lipoic acid biosynthesis, plants and bacteria, octanoyl-ACP => dihydrolipoyl-E2/H (M00881)
  Proline degradation, proline => glutamate (M00970)
  UDP-GlcNAc biosynthesis, prokaryotes, Fru-6P => UDP-GlcNAc (M00909)
  UDP-MurNAc biosynthesis, Fru-6P => UDP-MurNAc (M00995)
  UDP-GlcA/GalA biosynthesis, UDP-Glc => UDP-GlcA => UDP-GalA (M00999)
  Methylcitrate cycle (M00982)
  GDP-Man biosynthesis, Fru-6P => GDP-Man (M01000)
